One subsystem of Bifidobacterium longum infantis ATCC 15697 (cgj-tang/MAMBO_MCMC_run), a genome-scale metabolic model of Bifidobacterium longum subsp. infantis: 4 reactions and 3 genes.
The model file names no subsystems; reactions are grouped by the subsystem or pathway that their identifiers have in BiGG, VMH, KEGG or MetaCyc, so a group may be only a fragment of its pathway.

reaction | equation | compartment | EC | gene rule | PMID
fatty-acid--CoA ligase (hexadecanoate) | ATP + Coenzyme A + Hexadecanoate (n-C16:0) ⇌ AMP + Palmitoyl-CoA (n-C16:0CoA) + Diphosphate | cytosol | 6.2.1.3 | 0000000.0.peg.1049 or 0000000.0.peg.429 or 0000000.0.peg.591 | -
fatty-acid--CoA ligase (hexadecenoate) | ATP + Coenzyme A + Hexadecenoate (n-C16:1) ⇌ AMP + Hexadecenoyl-CoA (n-C16:1CoA) + Diphosphate | cytosol | 3.1.2.14 | 0000000.0.peg.1049 or 0000000.0.peg.429 or 0000000.0.peg.591 | -
fatty-acid--CoA ligase (octadecanoate) | ATP + Coenzyme A + octadecanoate (n-C18:0) ⇌ AMP + Diphosphate + Stearoyl-CoA (n-C18:0CoA) | cytosol | 6.2.1.3 | 0000000.0.peg.1049 or 0000000.0.peg.429 or 0000000.0.peg.591 | -
fatty-acid--CoA ligase (octadecenoate) | ATP + Coenzyme A + octadecenoate (n-C18:1) ⇌ AMP + Octadecenoyl-CoA (n-C18:1CoA) + Diphosphate | cytosol | 6.2.1.3 | 0000000.0.peg.1049 or 0000000.0.peg.429 or 0000000.0.peg.591 | -

Subsystem: Fatty acid activation